Cell Envelope Biosynthesis in Bacillus subtilis subsp. subtilis str. 168
Subsystem of nl2_transposed_filled_constrained (YahyaFarooqi/AntiGEM), a genome-scale metabolic model of Bacillus subtilis subsp. subtilis str. 168. It holds 17 reactions and 18 genes.
The model file names no subsystems; reactions are grouped by the subsystem or pathway that their identifiers have in BiGG, VMH, KEGG or MetaCyc, so a group may be only a fragment of its pathway.

1. D-alanine-D-alanine ligase (reversible) (ALAALAr), EC 6.3.2.4
   2 D-Alanine + ATP <=> ADP + D-Alanyl-D-alanine + H+ + Phosphate  (cytosol)
   Genes: ddlA

2. UDP-N-acetylmuramoyl-L-alanyl-D-glutamyl-meso-2,6-diaminopimeloyl-D-alanyl-D-alanine synthetase (UGMDDS), EC 6.3.2.10
   D-Alanyl-D-alanine + ATP + UDP-N-acetylmuramoyl-L-alanyl-D-gamma-glutamyl-meso-2,6-diaminopimelate => ADP + H+ + Phosphate + UDP-N-acetylmuramoyl-L-alanyl-D-glutamyl-meso-2,6-diaminopimeloyl-D-alanyl-D-alanine  (cytosol)
   Genes: murF

3. Phospho-N-acetylmuramoyl-pentapeptide-transferase (meso-2,6-diaminopimelate) (PAPPT3), EC 2.7.8.13
   Undecaprenyl phosphate + UDP-N-acetylmuramoyl-L-alanyl-D-glutamyl-meso-2,6-diaminopimeloyl-D-alanyl-D-alanine => Undecaprenyl-diphospho-N-acetylmuramoyl-L-alanyl-D-glutamyl-meso-2,6-diaminopimeloyl-D-alanyl-D-alanine + UMP  (cytosol)
   Genes: mraY

4. UDP-N-acetylglucosamine-N-acetylmuramyl-(pentapeptide)pyrophosphoryl-undecaprenol N-acetylglucosamine transferase (UAGPT3), EC 2.4.1.227
   UDP-N-acetyl-D-glucosamine + Undecaprenyl-diphospho-N-acetylmuramoyl-L-alanyl-D-glutamyl-meso-2,6-diaminopimeloyl-D-alanyl-D-alanine => H+ + Undecaprenyl-diphospho-N-acetylmuramoyl-(N-acetylglucosamine)-L-ala-D-glu-meso-2,6-diaminopimeloyl-D-ala-D-ala + UDP  (cytosol)
   Genes: murG

5. Glucosamine-1-phosphate N-acetyltransferase (G1PACT), EC 2.3.1.4, 2.3.1.157
   Acetyl-CoA + D-Glucosamine 1-phosphate <=> N-Acetyl-D-glucosamine 1-phosphate + CoA + H+  (cytosol)
   Genes: glmU

6. UDP-N-acetylglucosamine diphosphorylase (UAGDP), EC 2.7.7.23
   N-Acetyl-D-glucosamine 1-phosphate + H+ + UTP <=> Diphosphate + UDP-N-acetyl-D-glucosamine  (cytosol)
   Genes: glmU

7. UDP-N-acetylglucosamine 2-epimerase (UAG2E), EC 5.1.3.14
   UDP-N-acetyl-D-glucosamine <=> UDP-N-acetyl-D-mannosamine  (cytosol)
   Genes: mnaA

8. UDP-N-acetylglucosamine 1-carboxyvinyltransferase (UAGCVT), EC 2.5.1.7
   Phosphoenolpyruvate + UDP-N-acetyl-D-glucosamine => Phosphate + UDP-N-acetyl-3-O-(1-carboxyvinyl)-D-glucosamine  (cytosol)
   Genes: murAA or murAB

9. UDP-N-acetylenolpyruvoylglucosamine reductase (UAPGR), EC 1.3.1.98
   H+ + NADPH + UDP-N-acetyl-3-O-(1-carboxyvinyl)-D-glucosamine => NADP+ + UDP-N-acetylmuramate  (cytosol)
   Genes: murB

10. UDP-N-acetylmuramoyl-L-alanine synthetase (UAMAS), EC 6.3.2.8
   L-Alanine + ATP + UDP-N-acetylmuramate => ADP + H+ + Phosphate + UDP-N-acetylmuramoyl-L-alanine  (cytosol)
   Genes: murC

11. UDP-N-acetylmuramoyl-L-alanyl-D-glutamate synthetase (UAMAGS), EC 6.3.2.9
   ATP + D-Glutamate + UDP-N-acetylmuramoyl-L-alanine => ADP + H+ + Phosphate + UDP-N-acetylmuramoyl-L-alanyl-D-glutamate  (cytosol)
   Genes: murD

12. UDP-N-acetylmuramoyl-L-alanyl-D-glutamyl-meso-2,6-diaminopimelate synthetase (UAAGDS), EC 6.3.2.13
   Meso-2,6-Diaminoheptanedioate + ATP + UDP-N-acetylmuramoyl-L-alanyl-D-glutamate => ADP + H+ + Phosphate + UDP-N-acetylmuramoyl-L-alanyl-D-gamma-glutamyl-meso-2,6-diaminopimelate  (cytosol)
   Genes: murE

13. UTP-glucose-1-phosphate uridylyltransferase (irreversible) (GALUi), EC 2.7.7.9, 2.7.7.64
   D-Glucose 1-phosphate + H+ + UTP <=> Diphosphate + UDPglucose  (cytosol)
   Genes: gtaB

14. Glutamate racemase (GLUR), EC 5.1.1.3
   D-Glutamate <=> L-Glutamate  (cytosol)
   Genes: murI or rcmE

15. Glutamine-fructose-6-phosphate transaminase (GF6PTA), EC 2.6.1.16
   D-Fructose 6-phosphate + L-Glutamine => D-Glucosamine 6-phosphate + L-Glutamate  (cytosol)
   Genes: glmS

16. Phosphoglucosamine mutase (PGAMT), EC 5.4.2.10
   D-Glucosamine 1-phosphate <=> D-Glucosamine 6-phosphate  (cytosol)
   Genes: glmM

17. Undecaprenyl-diphosphatase (UDCPDP)
   H2O + Undecaprenyl diphosphate => H+ + Phosphate + Undecaprenyl phosphate  (cytosol)
   Genes: uppP

Genes: ddlA, glmU, gtaB, murI, rcmE, glmS, murE, mnaA, murG, murAA, murAB, murD, murC, murB, uppP, murF, mraY, glmM